A KEGG organism pathway
Organism: Cutibacterium acnes 6609 (Prokaryotes > Bacteria > Actinomycetota > Cutibacterium)
Genes are placed on KEGG's reference pathway by orthology. The organism may not use every step.

[Reaction sequence 1 (genes listed for only part of it)]
(1) D-Galactose <=> alpha-D-Galactose (R10619, EC 5.1.3.3). Catalysed by aldose 1-epimerase: TIB1ST10_05210.
(2) alpha-D-Galactose => alpha-D-Galactose 1-phosphate. ATP + alpha-D-Galactose <=> ADP + alpha-D-Galactose 1-phosphate (R01092, EC 2.7.1.6). Catalysed by galactokinase: TIB1ST10_11160, TIB1ST10_11655.
(3) alpha-D-Galactose 1-phosphate + UDP-glucose <=> UDP-alpha-D-galactose + D-Glucose 1-phosphate. Reaction R00955. No gene is listed for this step.
(4) UDP-alpha-D-galactose <=> UDP-glucose. UDP-glucose <=> UDP-alpha-D-galactose (R00291, EC 5.1.3.2). Catalysed by UDP-glucose 4-epimerase: TIB1ST10_00335.

[Further reactions]
  D-Tagatose 6-phosphate <=> D-Tagatose 1,6-bisphosphate. D-Tagatose 6-phosphate + ATP <=> D-Tagatose 1,6-bisphosphate + ADP (R03236, EC 2.7.1.11). Catalysed by 6-phosphofructokinase 1: TIB1ST10_11545; 6-phosphofructokinase 2: TIB1ST10_00725; ATP-dependent phosphofructokinase / diphosphate-dependent phosphofructokinase: TIB1ST10_00465.
  D-Tagatose 6-phosphate <=> D-Tagatose 1,6-bisphosphate. CTP + D-Tagatose 6-phosphate <=> CDP + D-Tagatose 1,6-bisphosphate (R03237, EC 2.7.1.11). Catalysed by 6-phosphofructokinase 1: TIB1ST10_11545; 6-phosphofructokinase 2: TIB1ST10_00725.
  D-Tagatose 6-phosphate <=> D-Tagatose 1,6-bisphosphate. UTP + D-Tagatose 6-phosphate <=> UDP + D-Tagatose 1,6-bisphosphate (R03238, EC 2.7.1.11). Catalysed by 6-phosphofructokinase 1: TIB1ST10_11545; 6-phosphofructokinase 2: TIB1ST10_00725.
  D-Tagatose 6-phosphate <=> D-Tagatose 1,6-bisphosphate. ITP + D-Tagatose 6-phosphate <=> IDP + D-Tagatose 1,6-bisphosphate (R03239, EC 2.7.1.11). Catalysed by 6-phosphofructokinase 1: TIB1ST10_11545; 6-phosphofructokinase 2: TIB1ST10_00725.
  Galactitol => Galactitol 1-phosphate. Galactitol + Protein N(pi)-phospho-L-histidine <=> Galactitol 1-phosphate + Protein histidine (R05570, EC 2.7.1.200). Catalysed by galactitol PTS system EIIA component: TIB1ST10_00105, TIB1ST10_01870; galactitol PTS system EIIB component: TIB1ST10_00115, TIB1ST10_01825, TIB1ST10_01875; galactitol PTS system EIIC component: TIB1ST10_00110.
  Lactose => alpha-D-Glucose + D-Galactose. Lactose + H2O <=> alpha-D-Glucose + D-Galactose (R01678, EC 3.2.1.23). Catalysed by beta-galactosidase: TIB1ST10_08735.
  alpha-D-Glucose <=> alpha-D-Glucose 6-phosphate. ATP + alpha-D-Glucose <=> ADP + alpha-D-Glucose 6-phosphate (R01786, EC 2.7.1.2). Catalysed by glucokinase: TIB1ST10_03730, TIB1ST10_10505.
  Galactan => D-Galactose. Galactan + H2O <=> D-Galactose + Galactan (R01105, EC 3.2.1.23). Catalysed by beta-galactosidase: TIB1ST10_08735.
  alpha-D-Galactosyl-(1->3)-1D-myo-inositol <=> D-Galactose + myo-Inositol. alpha-D-Galactosyl-(1->3)-1D-myo-inositol + H2O <=> myo-Inositol + D-Galactose (R01194, EC 3.2.1.22). Catalysed by alpha-galactosidase: TIB1ST10_10455.
  Raffinose => Sucrose. Raffinose + H2O <=> D-Galactose + Sucrose (R01103, EC 3.2.1.22). Catalysed by alpha-galactosidase: TIB1ST10_10455.
  Sucrose => D-Glucose + D-Fructose. Sucrose + H2O <=> D-Fructose + D-Glucose (R00801, EC 3.2.1.20). Catalysed by alpha-glucosidase: TIB1ST10_08380, TIB1ST10_11875.
  Melibiose => D-Galactose + D-Glucose. Melibiose + H2O <=> D-Galactose + D-Glucose (R01101, EC 3.2.1.22). Catalysed by alpha-galactosidase: TIB1ST10_10455.
  Stachyose => D-Galactose + Raffinose. Stachyose + H2O <=> Raffinose + D-Galactose (R03634, EC 3.2.1.22). Catalysed by alpha-galactosidase: TIB1ST10_10455.
  D-Gal alpha 1->6D-Gal alpha 1->6D-Glucose => Melibiose + D-Galactose. D-Gal alpha 1->6D-Gal alpha 1->6D-Glucose + H2O <=> D-Galactose + Melibiose (R05549, EC 3.2.1.22). Catalysed by alpha-galactosidase: TIB1ST10_10455.
  D-Glucose 1-phosphate <=> UDP-glucose. UTP + D-Glucose 1-phosphate <=> Diphosphate + UDP-glucose (R00289, EC 2.7.7.9). Catalysed by UTP--glucose-1-phosphate uridylyltransferase: TIB1ST10_02510.
  D-Glucose 1-phosphate <=> alpha-D-Glucose 6-phosphate (R00959, EC 5.4.2.2). Catalysed by phosphoglucomutase: TIB1ST10_05675.
  3-beta-D-Galactosyl-sn-glycerol <=> Glycerol + D-Galactose. 3-beta-D-Galactosyl-sn-glycerol + H2O <=> D-Galactose + Glycerol (R01104, EC 3.2.1.22). Catalysed by alpha-galactosidase: TIB1ST10_10455.
  Epimelibiose <=> D-Mannose + D-Galactose. Epimelibiose + H2O <=> D-Mannose + D-Galactose (R01329, EC 3.2.1.22). Catalysed by alpha-galactosidase: TIB1ST10_10455.
  Melibiitol <=> D-Sorbitol + D-Galactose. Melibiitol + H2O <=> D-Sorbitol + D-Galactose (R02926, EC 3.2.1.22). Catalysed by alpha-galactosidase: TIB1ST10_10455.

Name of this pathway: Galactose metabolism - Cutibacterium acnes 6609
KEGG pathway pcn00052
Class: Metabolism > Carbohydrate metabolism
